ecModel (SysBioChalmers/EnzymeConstrained_humanModels): Carnitine shuttle (mitochondrial) (part 1 of 2)
Organism: Homo sapiens
431 reactions and 8 genes.

- L-carnitine [cytosol] + O-butanoylcarnitine [mitochondria] -> L-carnitine [mitochondria] + O-butanoylcarnitine [cytosol]. HMR_0160, encoded by SLC25A20.
- L-carnitine [mitochondria] + L-octanoylcarnitine [cytosol] -> L-carnitine [cytosol] + L-octanoylcarnitine [mitochondria]. HMR_0162, encoded by SLC25A20.
- L-carnitine [cytosol] + O-propanoylcarnitine [mitochondria] -> L-carnitine [mitochondria] + O-propanoylcarnitine [cytosol]. HMR_2596, encoded by SLC25A20 or SLC25A29.
- L-carnitine [mitochondria] + O-acetylcarnitine [cytosol] -> L-carnitine [cytosol] + O-acetylcarnitine [mitochondria]. HMR_2592, encoded by SLC25A20 or SLC25A29.
- dodecanoylcarnitine [mitochondria] + L-carnitine [cytosol] -> dodecanoylcarnitine [cytosol] + L-carnitine [mitochondria]. HMR 2603, encoded by SLC22A9 or SLC22A1 or SLC25A20 or SLC25A29 or SLC22A4.
- dodecanoylcarnitine [cytosol] + L-carnitine [mitochondria] -> dodecanoylcarnitine [mitochondria] + L-carnitine [cytosol]. (reversible), encoded by SLC22A9 or SLC22A1 or SLC25A20 or SLC25A29 or SLC22A4.
- CoA + dodecanoylcarnitine -> pmet_HMR_2604 in the mitochondria. (arm), encoded by CRAT or CPT2.
- 7.215e-06 prot_P43155 [extracellular] + pmet_HMR_2604 [mitochondria] -> lauroyl-CoA [mitochondria] + L-carnitine [mitochondria]. (No1), encoded by CRAT.
- lauroyl-CoA + L-carnitine -> pmet_HMR_2604_REV in the mitochondria. (reversible) (arm), encoded by CRAT or CPT2.
- 7.215e-06 prot_P43155 [extracellular] + pmet_HMR_2604_REV [mitochondria] -> CoA [mitochondria] + dodecanoylcarnitine [mitochondria]. (reversible) (No1), encoded by CRAT.
- 0.0057438 prot_P23786 [extracellular] + pmet_HMR_2604_REV [mitochondria] -> CoA [mitochondria] + dodecanoylcarnitine [mitochondria]. (reversible) (No2), encoded by CPT2.
- L-carnitine [mitochondria] + malonyl-carnitin [cytosol] -> L-carnitine [cytosol] + malonyl-carnitin [mitochondria]. HMR_2600, encoded by SLC22A9 or SLC22A1 or SLC25A20 or SLC25A29 or SLC22A4.
- L-carnitine [cytosol] + tridecanoylcarnitine [mitochondria] -> L-carnitine [mitochondria] + tridecanoylcarnitine [cytosol]. HMR_2606, encoded by SLC22A9 or SLC22A1 or SLC25A20 or SLC25A29 or SLC22A4.
- (9E)-octadecenoylcarnitine [cytosol] + L-carnitine [mitochondria] -> (9E)-octadecenoylcarnitine [mitochondria] + L-carnitine [cytosol]. HMR 2667, encoded by SLC22A9 or SLC22A1 or SLC25A20 or SLC25A29 or SLC22A4.
- (9E)-octadecenoylcarnitine [mitochondria] + L-carnitine [cytosol] -> (9E)-octadecenoylcarnitine [cytosol] + L-carnitine [mitochondria]. (reversible), encoded by SLC22A9 or SLC22A1 or SLC25A20 or SLC25A29 or SLC22A4.
- (6Z,9Z)-octadecadienoylcarnitine [cytosol] + L-carnitine [mitochondria] -> (6Z,9Z)-octadecadienoylcarnitine [mitochondria] + L-carnitine [cytosol]. HMR 2673, encoded by SLC22A9 or SLC22A1 or SLC25A20 or SLC25A29 or SLC22A4.
- (6Z,9Z)-octadecadienoylcarnitine [mitochondria] + L-carnitine [cytosol] -> (6Z,9Z)-octadecadienoylcarnitine [cytosol] + L-carnitine [mitochondria]. (reversible), encoded by SLC22A9 or SLC22A1 or SLC25A20 or SLC25A29 or SLC22A4.
- (8Z,11Z)-eicosadienoylcarnitine [cytosol] + L-carnitine [mitochondria] -> (8Z,11Z)-eicosadienoylcarnitine [mitochondria] + L-carnitine [cytosol]. HMR 2691, encoded by SLC22A9 or SLC22A1 or SLC25A20 or SLC25A29 or SLC22A4.
- (8Z,11Z)-eicosadienoylcarnitine [mitochondria] + L-carnitine [cytosol] -> (8Z,11Z)-eicosadienoylcarnitine [cytosol] + L-carnitine [mitochondria]. (reversible), encoded by SLC22A9 or SLC22A1 or SLC25A20 or SLC25A29 or SLC22A4.
- (5Z,8Z,11Z)-eicosatrienoylcarnitine [cytosol] + L-carnitine [mitochondria] -> (5Z,8Z,11Z)-eicosatrienoylcarnitine [mitochondria] + L-carnitine [cytosol]. HMR 2695, encoded by SLC22A9 or SLC22A1 or SLC25A20 or SLC25A29 or SLC22A4.
- (5Z,8Z,11Z)-eicosatrienoylcarnitine [mitochondria] + L-carnitine [cytosol] -> (5Z,8Z,11Z)-eicosatrienoylcarnitine [cytosol] + L-carnitine [mitochondria]. (reversible), encoded by SLC22A9 or SLC22A1 or SLC25A20 or SLC25A29 or SLC22A4.
- (6Z,9Z,12Z,15Z)-octadecatetraenoylcarnitine [cytosol] + L-carnitine [mitochondria] -> (6Z,9Z,12Z,15Z)-octadecatetraenoylcarnitine [mitochondria] + L-carnitine [cytosol]. HMR 2715, encoded by SLC22A9 or SLC22A1 or SLC25A20 or SLC25A29 or SLC22A4.
- (6Z,9Z,12Z,15Z)-octadecatetraenoylcarnitine [mitochondria] + L-carnitine [cytosol] -> (6Z,9Z,12Z,15Z)-octadecatetraenoylcarnitine [cytosol] + L-carnitine [mitochondria]. (reversible), encoded by SLC22A9 or SLC22A1 or SLC25A20 or SLC25A29 or SLC22A4.
- (8Z,11Z,14Z,17Z)-eicosatetraenoylcarnitine [cytosol] + L-carnitine [mitochondria] -> (8Z,11Z,14Z,17Z)-eicosatetraenoylcarnitine [mitochondria] + L-carnitine [cytosol]. HMR 2718, encoded by SLC22A9 or SLC22A1 or SLC25A20 or SLC25A29 or SLC22A4.
- (8Z,11Z,14Z,17Z)-eicosatetraenoylcarnitine [mitochondria] + L-carnitine [cytosol] -> (8Z,11Z,14Z,17Z)-eicosatetraenoylcarnitine [cytosol] + L-carnitine [mitochondria]. (reversible), encoded by SLC22A9 or SLC22A1 or SLC25A20 or SLC25A29 or SLC22A4.
- (5Z,8Z,11Z,14Z,17Z)-eicosapentaenoylcarnitine [cytosol] + L-carnitine [mitochondria] -> (5Z,8Z,11Z,14Z,17Z)-eicosapentaenoylcarnitine [mitochondria] + L-carnitine [cytosol]. HMR 2722, encoded by SLC22A9 or SLC22A1 or SLC25A20 or SLC25A29 or SLC22A4.
- (5Z,8Z,11Z,14Z,17Z)-eicosapentaenoylcarnitine [mitochondria] + L-carnitine [cytosol] -> (5Z,8Z,11Z,14Z,17Z)-eicosapentaenoylcarnitine [cytosol] + L-carnitine [mitochondria]. (reversible), encoded by SLC22A9 or SLC22A1 or SLC25A20 or SLC25A29 or SLC22A4.
- (7Z,10Z,13Z,16Z,19Z)-docosapentaenoylcarnitine [cytosol] + L-carnitine [mitochondria] -> (7Z,10Z,13Z,16Z,19Z)-docosapentaenoylcarnitine [mitochondria] + L-carnitine [cytosol]. HMR 2727, encoded by SLC22A9 or SLC22A1 or SLC25A20 or SLC25A29 or SLC22A4.
- (7Z,10Z,13Z,16Z,19Z)-docosapentaenoylcarnitine [mitochondria] + L-carnitine [cytosol] -> (7Z,10Z,13Z,16Z,19Z)-docosapentaenoylcarnitine [cytosol] + L-carnitine [mitochondria]. (reversible), encoded by SLC22A9 or SLC22A1 or SLC25A20 or SLC25A29 or SLC22A4.
- (11Z,14Z,17Z)-eicosatrienoylcarnitine [cytosol] + L-carnitine [mitochondria] -> (11Z,14Z,17Z)-eicosatrienoylcarnitine [mitochondria] + L-carnitine [cytosol]. HMR 2734, encoded by SLC22A9 or SLC22A1 or SLC25A20 or SLC25A29 or SLC22A4.
- (11Z,14Z,17Z)-eicosatrienoylcarnitine [mitochondria] + L-carnitine [cytosol] -> (11Z,14Z,17Z)-eicosatrienoylcarnitine [cytosol] + L-carnitine [mitochondria]. (reversible), encoded by SLC22A9 or SLC22A1 or SLC25A20 or SLC25A29 or SLC22A4.
- 13,16,19-docosatrienoylcarnitine [cytosol] + L-carnitine [mitochondria] -> 13,16,19-docosatrienoylcarnitine [mitochondria] + L-carnitine [cytosol]. HMR 2737, encoded by SLC22A9 or SLC22A1 or SLC25A20 or SLC25A29 or SLC22A4.
- 13,16,19-docosatrienoylcarnitine [mitochondria] + L-carnitine [cytosol] -> 13,16,19-docosatrienoylcarnitine [cytosol] + L-carnitine [mitochondria]. (reversible), encoded by SLC22A9 or SLC22A1 or SLC25A20 or SLC25A29 or SLC22A4.
- 10,13,16,19-docosatetraenoylcarnitine [cytosol] + L-carnitine [mitochondria] -> 10,13,16,19-docosatetraenoylcarnitine [mitochondria] + L-carnitine [cytosol]. HMR 2740, encoded by SLC22A9 or SLC22A1 or SLC25A20 or SLC25A29 or SLC22A4.
- 10,13,16,19-docosatetraenoylcarnitine [mitochondria] + L-carnitine [cytosol] -> 10,13,16,19-docosatetraenoylcarnitine [cytosol] + L-carnitine [mitochondria]. (reversible), encoded by SLC22A9 or SLC22A1 or SLC25A20 or SLC25A29 or SLC22A4.
- (4Z,7Z,10Z,13Z,16Z)-docosapentaenoylcarnitine [cytosol] + L-carnitine [mitochondria] -> (4Z,7Z,10Z,13Z,16Z)-docosapentaenoylcarnitine [mitochondria] + L-carnitine [cytosol]. HMR 2764, encoded by SLC22A9 or SLC22A1 or SLC25A20 or SLC25A29 or SLC22A4.
- (4Z,7Z,10Z,13Z,16Z)-docosapentaenoylcarnitine [mitochondria] + L-carnitine [cytosol] -> (4Z,7Z,10Z,13Z,16Z)-docosapentaenoylcarnitine [cytosol] + L-carnitine [mitochondria]. (reversible), encoded by SLC22A9 or SLC22A1 or SLC25A20 or SLC25A29 or SLC22A4.
- (13Z,16Z)-docosadienoylcarnitine [cytosol] + L-carnitine [mitochondria] -> (13Z,16Z)-docosadienoylcarnitine [mitochondria] + L-carnitine [cytosol]. HMR 2772, encoded by SLC22A9 or SLC22A1 or SLC25A20 or SLC25A29 or SLC22A4.
- (13Z,16Z)-docosadienoylcarnitine [mitochondria] + L-carnitine [cytosol] -> (13Z,16Z)-docosadienoylcarnitine [cytosol] + L-carnitine [mitochondria]. (reversible), encoded by SLC22A9 or SLC22A1 or SLC25A20 or SLC25A29 or SLC22A4.
- 10,13,16-docosatrienoylcarnitine [cytosol] + L-carnitine [mitochondria] -> 10,13,16-docosatrienoylcarnitine [mitochondria] + L-carnitine [cytosol]. HMR 2775, encoded by SLC22A9 or SLC22A1 or SLC25A20 or SLC25A29 or SLC22A4.
- 10,13,16-docosatrienoylcarnitine [mitochondria] + L-carnitine [cytosol] -> 10,13,16-docosatrienoylcarnitine [cytosol] + L-carnitine [mitochondria]. (reversible), encoded by SLC22A9 or SLC22A1 or SLC25A20 or SLC25A29 or SLC22A4.
- 4(R),8-dimethyl-nonanoyl-CoA + L-carnitine -> 4,8-dimethylnonanoylcarnitine + CoA in the mitochondria. HMR_3519, no gene assigned.
- 4,8-dimethylnonanoylcarnitine + CoA -> 4(R),8-dimethyl-nonanoyl-CoA + L-carnitine in the mitochondria. (reversible), no gene assigned.
- 4,8-dimethylnonanoylcarnitine [cytosol] + L-carnitine [mitochondria] -> 4,8-dimethylnonanoylcarnitine [mitochondria] + L-carnitine [cytosol]. HMR 3520, no gene assigned.
- 4,8-dimethylnonanoylcarnitine [mitochondria] + L-carnitine [cytosol] -> 4,8-dimethylnonanoylcarnitine [cytosol] + L-carnitine [mitochondria]. (reversible), no gene assigned.
- 2(S),6-dimethyl-heptanoyl-CoA + L-carnitine -> 2,6-dimethylheptanoyl-carnitine + CoA in the mitochondria. HMR_8417, no gene assigned.
- 2,6-dimethylheptanoyl-carnitine + CoA -> 2(S),6-dimethyl-heptanoyl-CoA + L-carnitine in the mitochondria. (reversible), no gene assigned.
- 2,6-dimethylheptanoyl-carnitine [cytosol] + L-carnitine [mitochondria] -> 2,6-dimethylheptanoyl-carnitine [mitochondria] + L-carnitine [cytosol]. HMR 8418, no gene assigned.
- 2,6-dimethylheptanoyl-carnitine [mitochondria] + L-carnitine [cytosol] -> 2,6-dimethylheptanoyl-carnitine [cytosol] + L-carnitine [mitochondria]. (reversible), no gene assigned.
- L-carnitine [mitochondria] + O-butanoylcarnitine [cytosol] -> L-carnitine [cytosol] + O-butanoylcarnitine [mitochondria]. (reversible), encoded by SLC25A20.
- L-carnitine [cytosol] + tetradecanoylcarnitine [mitochondria] -> L-carnitine [mitochondria] + tetradecanoylcarnitine [cytosol]. HMR 2609, encoded by SLC22A9 or SLC22A1 or SLC25A20 or SLC25A29 or SLC22A4.
- L-carnitine [mitochondria] + O-propanoylcarnitine [cytosol] -> L-carnitine [cytosol] + O-propanoylcarnitine [mitochondria]. (reversible), encoded by SLC25A20 or SLC25A29.
- L-carnitine [cytosol] + tetradecenoylcarnitine(5) [mitochondria] -> L-carnitine [mitochondria] + tetradecenoylcarnitine(5) [cytosol]. HMR_2612, encoded by SLC22A9 or SLC22A1 or SLC25A20 or SLC25A29 or SLC22A4.
- L-carnitine [mitochondria] + tridecanoylcarnitine [cytosol] -> L-carnitine [cytosol] + tridecanoylcarnitine [mitochondria]. (reversible), encoded by SLC22A9 or SLC22A1 or SLC25A20 or SLC25A29 or SLC22A4.
- L-carnitine [cytosol] + tetradecenoylcarnitine(7) [mitochondria] -> L-carnitine [mitochondria] + tetradecenoylcarnitine(7) [cytosol]. HMR_2616, encoded by SLC22A9 or SLC22A1 or SLC25A20 or SLC25A29 or SLC22A4.
- L-carnitine [mitochondria] + tetradecanoylcarnitine [cytosol] -> L-carnitine [cytosol] + tetradecanoylcarnitine [mitochondria]. (reversible), encoded by SLC22A9 or SLC22A1 or SLC25A20 or SLC25A29 or SLC22A4.
- L-carnitine [cytosol] + tetradecenoylcarnitine(9) [mitochondria] -> L-carnitine [mitochondria] + tetradecenoylcarnitine(9) [cytosol]. HMR 2621, encoded by SLC22A9 or SLC22A1 or SLC25A20 or SLC25A29 or SLC22A4.
- L-carnitine [mitochondria] + tetradecenoylcarnitine(5) [cytosol] -> L-carnitine [cytosol] + tetradecenoylcarnitine(5) [mitochondria]. (reversible), encoded by SLC22A9 or SLC22A1 or SLC25A20 or SLC25A29 or SLC22A4.
- L-carnitine [cytosol] + pentadecanoylcarnitine [mitochondria] -> L-carnitine [mitochondria] + pentadecanoylcarnitine [cytosol]. HMR 2624, encoded by SLC22A9 or SLC22A1 or SLC25A20 or SLC25A29 or SLC22A4.
- L-carnitine [mitochondria] + tetradecenoylcarnitine(7) [cytosol] -> L-carnitine [cytosol] + tetradecenoylcarnitine(7) [mitochondria]. (reversible), encoded by SLC22A9 or SLC22A1 or SLC25A20 or SLC25A29 or SLC22A4.
- L-carnitine [cytosol] + L-palmitoylcarnitine [mitochondria] -> L-carnitine [mitochondria] + L-palmitoylcarnitine [cytosol]. HMR_2629, encoded by SLC22A9 or SLC22A1 or SLC25A20 or SLC25A29 or SLC22A4.
- L-carnitine [mitochondria] + tetradecenoylcarnitine(9) [cytosol] -> L-carnitine [cytosol] + tetradecenoylcarnitine(9) [mitochondria]. (reversible), encoded by SLC22A9 or SLC22A1 or SLC25A20 or SLC25A29 or SLC22A4.
- hexadecenoylcarnitine(9) [mitochondria] + L-carnitine [cytosol] -> hexadecenoylcarnitine(9) [cytosol] + L-carnitine [mitochondria]. HMR 2634, encoded by SLC22A9 or SLC22A1 or SLC25A20 or SLC25A29 or SLC22A4.
- hexadecenoylcarnitine(9) [cytosol] + L-carnitine [mitochondria] -> hexadecenoylcarnitine(9) [mitochondria] + L-carnitine [cytosol]. (reversible), encoded by SLC22A9 or SLC22A1 or SLC25A20 or SLC25A29 or SLC22A4.
- CoA + hexadecenoylcarnitine(9) -> pmet_HMR_2635_REV in the mitochondria. (reversible) (arm), encoded by CRAT or CPT2.
- 7.215e-06 prot_P43155 [extracellular] + pmet_HMR_2635_REV [mitochondria] -> 7-hexadecenoyl-CoA [mitochondria] + L-carnitine [mitochondria]. (reversible) (No1), encoded by CRAT.
- 7-hexadecenoyl-CoA + L-carnitine -> pmet_HMR_2635 in the mitochondria. (arm), encoded by CRAT or CPT2.
- 7.215e-06 prot_P43155 [extracellular] + pmet_HMR_2635 [mitochondria] -> CoA [mitochondria] + hexadecenoylcarnitine(9) [mitochondria]. (No1), encoded by CRAT.
- 0.0057438 prot_P23786 [extracellular] + pmet_HMR_2635 [mitochondria] -> CoA [mitochondria] + hexadecenoylcarnitine(9) [mitochondria]. (No2), encoded by CPT2.
- L-carnitine [mitochondria] + pentadecanoylcarnitine [cytosol] -> L-carnitine [cytosol] + pentadecanoylcarnitine [mitochondria]. (reversible), encoded by SLC22A9 or SLC22A1 or SLC25A20 or SLC25A29 or SLC22A4.
- L-carnitine [cytosol] + palmitoleoyl-carnitine [mitochondria] -> L-carnitine [mitochondria] + palmitoleoyl-carnitine [cytosol]. HMR_2638, encoded by SLC22A9 or SLC22A1 or SLC25A20 or SLC25A29 or SLC22A4.
- L-carnitine [mitochondria] + L-palmitoylcarnitine [cytosol] -> L-carnitine [cytosol] + L-palmitoylcarnitine [mitochondria]. (reversible), encoded by SLC22A9 or SLC22A1 or SLC25A20 or SLC25A29 or SLC22A4.
- heptadecanoylcarnitine [mitochondria] + L-carnitine [cytosol] -> heptadecanoylcarnitine [cytosol] + L-carnitine [mitochondria]. HMR 2644, encoded by SLC22A9 or SLC22A1 or SLC25A20 or SLC25A29 or SLC22A4.
- heptadecanoylcarnitine [cytosol] + L-carnitine [mitochondria] -> heptadecanoylcarnitine [mitochondria] + L-carnitine [cytosol]. (reversible), encoded by SLC22A9 or SLC22A1 or SLC25A20 or SLC25A29 or SLC22A4.
- CoA + heptadecanoylcarnitine -> pmet_HMR_2646 in the mitochondria. (arm), encoded by CRAT or CPT2.
- 7.215e-06 prot_P43155 [extracellular] + pmet_HMR_2646 [mitochondria] -> heptadecanoyl-CoA [mitochondria] + L-carnitine [mitochondria]. (No1), encoded by CRAT.
- heptadecanoyl-CoA + L-carnitine -> pmet_HMR_2646_REV in the mitochondria. (reversible) (arm), encoded by CRAT or CPT2.
- 7.215e-06 prot_P43155 [extracellular] + pmet_HMR_2646_REV [mitochondria] -> CoA [mitochondria] + heptadecanoylcarnitine [mitochondria]. (reversible) (No1), encoded by CRAT.
- 0.0057438 prot_P23786 [extracellular] + pmet_HMR_2646_REV [mitochondria] -> CoA [mitochondria] + heptadecanoylcarnitine [mitochondria]. (reversible) (No2), encoded by CPT2.
- L-carnitine [mitochondria] + palmitoleoyl-carnitine [cytosol] -> L-carnitine [cytosol] + palmitoleoyl-carnitine [mitochondria]. (reversible), encoded by SLC22A9 or SLC22A1 or SLC25A20 or SLC25A29 or SLC22A4.
- heptadecenoylcarnitine(7) [mitochondria] + L-carnitine [cytosol] -> heptadecenoylcarnitine(7) [cytosol] + L-carnitine [mitochondria]. HMR 2649, encoded by SLC22A9 or SLC22A1 or SLC25A20 or SLC25A29 or SLC22A4.
- heptadecenoylcarnitine(7) [cytosol] + L-carnitine [mitochondria] -> heptadecenoylcarnitine(7) [mitochondria] + L-carnitine [cytosol]. (reversible), encoded by SLC22A9 or SLC22A1 or SLC25A20 or SLC25A29 or SLC22A4.
- CoA + heptadecenoylcarnitine(7) -> pmet_HMR_2650_REV in the mitochondria. (reversible) (arm), encoded by CRAT or CPT2.
- 7.215e-06 prot_P43155 [extracellular] + pmet_HMR_2650_REV [mitochondria] -> (10Z)-heptadecenoyl-CoA [mitochondria] + L-carnitine [mitochondria]. (reversible) (No1), encoded by CRAT.
- (10Z)-heptadecenoyl-CoA + L-carnitine -> pmet_HMR_2650 in the mitochondria. (arm), encoded by CRAT or CPT2.
- 7.215e-06 prot_P43155 [extracellular] + pmet_HMR_2650 [mitochondria] -> CoA [mitochondria] + heptadecenoylcarnitine(7) [mitochondria]. (No1), encoded by CRAT.
- 0.0057438 prot_P23786 [extracellular] + pmet_HMR_2650 [mitochondria] -> CoA [mitochondria] + heptadecenoylcarnitine(7) [mitochondria]. (No2), encoded by CPT2.
- heptadecenoylcarnitine(8) [cytosol] + L-carnitine [mitochondria] -> heptadecenoylcarnitine(8) [mitochondria] + L-carnitine [cytosol]. (reversible), encoded by SLC22A9 or SLC22A1 or SLC25A20 or SLC25A29 or SLC22A4.
- heptadecenoylcarnitine(8) [mitochondria] + L-carnitine [cytosol] -> heptadecenoylcarnitine(8) [cytosol] + L-carnitine [mitochondria]. HMR 2652, encoded by SLC22A9 or SLC22A1 or SLC25A20 or SLC25A29 or SLC22A4.
- L-carnitine [mitochondria] + stearoylcarnitine [cytosol] -> L-carnitine [cytosol] + stearoylcarnitine [mitochondria]. (reversible), encoded by SLC22A9 or SLC22A1 or SLC25A20 or SLC25A29 or SLC22A4.
- L-carnitine [cytosol] + stearoylcarnitine [mitochondria] -> L-carnitine [mitochondria] + stearoylcarnitine [cytosol]. HMR_2655, encoded by SLC22A9 or SLC22A1 or SLC25A20 or SLC25A29 or SLC22A4.
- L-carnitine [mitochondria] + octadecenoylcarnitine(5) [cytosol] -> L-carnitine [cytosol] + octadecenoylcarnitine(5) [mitochondria]. (reversible), encoded by SLC22A9 or SLC22A1 or SLC25A20 or SLC25A29 or SLC22A4.
- L-carnitine [cytosol] + octadecenoylcarnitine(5) [mitochondria] -> L-carnitine [mitochondria] + octadecenoylcarnitine(5) [cytosol]. HMR_2658, encoded by SLC22A9 or SLC22A1 or SLC25A20 or SLC25A29 or SLC22A4.
- L-carnitine [mitochondria] + octadecenoylcarnitine(7) [cytosol] -> L-carnitine [cytosol] + octadecenoylcarnitine(7) [mitochondria]. (reversible), encoded by SLC22A9 or SLC22A1 or SLC25A20 or SLC25A29 or SLC22A4.
- L-carnitine [cytosol] + octadecenoylcarnitine(7) [mitochondria] -> L-carnitine [mitochondria] + octadecenoylcarnitine(7) [cytosol]. HMR 2661, encoded by SLC22A9 or SLC22A1 or SLC25A20 or SLC25A29 or SLC22A4.
- L-carnitine [mitochondria] + L-oleoylcarnitine [cytosol] -> L-carnitine [cytosol] + L-oleoylcarnitine [mitochondria]. (reversible), encoded by SLC22A9 or SLC22A1 or SLC25A20 or SLC25A29 or SLC22A4.
- L-carnitine [cytosol] + L-oleoylcarnitine [mitochondria] -> L-carnitine [mitochondria] + L-oleoylcarnitine [cytosol]. HMR_2664, encoded by SLC22A9 or SLC22A1 or SLC25A20 or SLC25A29 or SLC22A4.
- L-carnitine [mitochondria] + octadecenoylcarnitine(11) [cytosol] -> L-carnitine [cytosol] + octadecenoylcarnitine(11) [mitochondria]. (reversible), encoded by SLC22A9 or SLC22A1 or SLC25A20 or SLC25A29 or SLC22A4.
- L-carnitine [cytosol] + octadecenoylcarnitine(11) [mitochondria] -> L-carnitine [mitochondria] + octadecenoylcarnitine(11) [cytosol]. HMR 2670, encoded by SLC22A9 or SLC22A1 or SLC25A20 or SLC25A29 or SLC22A4.
- L-carnitine [mitochondria] + nonadecanoylcarnitine [cytosol] -> L-carnitine [cytosol] + nonadecanoylcarnitine [mitochondria]. (reversible), encoded by SLC22A9 or SLC22A1 or SLC25A20 or SLC25A29 or SLC22A4.
- L-carnitine [cytosol] + nonadecanoylcarnitine [mitochondria] -> L-carnitine [mitochondria] + nonadecanoylcarnitine [cytosol]. HMR 2676, encoded by SLC22A9 or SLC22A1 or SLC25A20 or SLC25A29 or SLC22A4.
- eicosanoylcarnitine [cytosol] + L-carnitine [mitochondria] -> eicosanoylcarnitine [mitochondria] + L-carnitine [cytosol]. (reversible), encoded by SLC22A9 or SLC22A1 or SLC25A20 or SLC25A29 or SLC22A4.
- eicosanoylcarnitine [mitochondria] + L-carnitine [cytosol] -> eicosanoylcarnitine [cytosol] + L-carnitine [mitochondria]. HMR 2679, encoded by SLC22A9 or SLC22A1 or SLC25A20 or SLC25A29 or SLC22A4.
- eicosenoylcarnitine(7) [cytosol] + L-carnitine [mitochondria] -> eicosenoylcarnitine(7) [mitochondria] + L-carnitine [cytosol]. (reversible), encoded by SLC22A9 or SLC22A1 or SLC25A20 or SLC25A29 or SLC22A4.
- eicosenoylcarnitine(7) [mitochondria] + L-carnitine [cytosol] -> eicosenoylcarnitine(7) [cytosol] + L-carnitine [mitochondria]. HMR 2682, encoded by SLC22A9 or SLC22A1 or SLC25A20 or SLC25A29 or SLC22A4.
- eicosenoylcarnitine(9) [cytosol] + L-carnitine [mitochondria] -> eicosenoylcarnitine(9) [mitochondria] + L-carnitine [cytosol]. (reversible), encoded by SLC22A9 or SLC22A1 or SLC25A20 or SLC25A29 or SLC22A4.
- eicosenoylcarnitine(9) [mitochondria] + L-carnitine [cytosol] -> eicosenoylcarnitine(9) [cytosol] + L-carnitine [mitochondria]. HMR 2685, encoded by SLC22A9 or SLC22A1 or SLC25A20 or SLC25A29 or SLC22A4.
- eicosenoylcarnitine(11) [cytosol] + L-carnitine [mitochondria] -> eicosenoylcarnitine(11) [mitochondria] + L-carnitine [cytosol]. (reversible), encoded by SLC22A9 or SLC22A1 or SLC25A20 or SLC25A29 or SLC22A4.
- eicosenoylcarnitine(11) [mitochondria] + L-carnitine [cytosol] -> eicosenoylcarnitine(11) [cytosol] + L-carnitine [mitochondria]. HMR 2688, encoded by SLC22A9 or SLC22A1 or SLC25A20 or SLC25A29 or SLC22A4.
- heneicosanoylcarnitine [cytosol] + L-carnitine [mitochondria] -> heneicosanoylcarnitine [mitochondria] + L-carnitine [cytosol]. (reversible), encoded by SLC22A9 or SLC22A1 or SLC25A20 or SLC25A29 or SLC22A4.
- heneicosanoylcarnitine [mitochondria] + L-carnitine [cytosol] -> heneicosanoylcarnitine [cytosol] + L-carnitine [mitochondria]. HMR 2700, encoded by SLC22A9 or SLC22A1 or SLC25A20 or SLC25A29 or SLC22A4.
- docosanoylcarnitine [cytosol] + L-carnitine [mitochondria] -> docosanoylcarnitine [mitochondria] + L-carnitine [cytosol]. (reversible), encoded by SLC22A9 or SLC22A1 or SLC25A20 or SLC25A29 or SLC22A4.
- docosanoylcarnitine [mitochondria] + L-carnitine [cytosol] -> docosanoylcarnitine [cytosol] + L-carnitine [mitochondria]. HMR 2703, encoded by SLC22A9 or SLC22A1 or SLC25A20 or SLC25A29 or SLC22A4.
- docosenoylcarnitine [cytosol] + L-carnitine [mitochondria] -> docosenoylcarnitine [mitochondria] + L-carnitine [cytosol]. (reversible), encoded by SLC22A9 or SLC22A1 or SLC25A20 or SLC25A29 or SLC22A4.
- docosenoylcarnitine [mitochondria] + L-carnitine [cytosol] -> docosenoylcarnitine [cytosol] + L-carnitine [mitochondria]. HMR 2706, encoded by SLC22A9 or SLC22A1 or SLC25A20 or SLC25A29 or SLC22A4.
- docosenoylcarnitine(11) [cytosol] + L-carnitine [mitochondria] -> docosenoylcarnitine(11) [mitochondria] + L-carnitine [cytosol]. (reversible), encoded by SLC22A9 or SLC22A1 or SLC25A20 or SLC25A29 or SLC22A4.
- docosenoylcarnitine(11) [mitochondria] + L-carnitine [cytosol] -> docosenoylcarnitine(11) [cytosol] + L-carnitine [mitochondria]. HMR 2709, encoded by SLC22A9 or SLC22A1 or SLC25A20 or SLC25A29 or SLC22A4.
- L-carnitine [mitochondria] + octadecatrienoylcarnitine [cytosol] -> L-carnitine [cytosol] + octadecatrienoylcarnitine [mitochondria]. (reversible), encoded by SLC22A9 or SLC22A1 or SLC25A20 or SLC25A29 or SLC22A4.
- L-carnitine [cytosol] + octadecatrienoylcarnitine [mitochondria] -> L-carnitine [mitochondria] + octadecatrienoylcarnitine [cytosol]. HMR 2712, encoded by SLC22A9 or SLC22A1 or SLC25A20 or SLC25A29 or SLC22A4.
- docosahexaenoylcarnitine [cytosol] + L-carnitine [mitochondria] -> docosahexaenoylcarnitine [mitochondria] + L-carnitine [cytosol]. (reversible), encoded by SLC22A9 or SLC22A1 or SLC25A20 or SLC25A29 or SLC22A4.
- docosahexaenoylcarnitine [mitochondria] + L-carnitine [cytosol] -> docosahexaenoylcarnitine [cytosol] + L-carnitine [mitochondria]. HMR 2731, encoded by SLC22A9 or SLC22A1 or SLC25A20 or SLC25A29 or SLC22A4.
- L-carnitine [mitochondria] + linoleic-carnitine [cytosol] -> L-carnitine [cytosol] + linoleic-carnitine [mitochondria]. (reversible), encoded by SLC22A9 or SLC22A1 or SLC25A20 or SLC25A29 or SLC22A4.
- L-carnitine [cytosol] + linoleic-carnitine [mitochondria] -> L-carnitine [mitochondria] + linoleic-carnitine [cytosol]. HMR_2744, encoded by SLC22A9 or SLC22A1 or SLC25A20 or SLC25A29 or SLC22A4.
- gamma-linolenoylcarnitine [cytosol] + L-carnitine [mitochondria] -> gamma-linolenoylcarnitine [mitochondria] + L-carnitine [cytosol]. (reversible), encoded by SLC22A9 or SLC22A1 or SLC25A20 or SLC25A29 or SLC22A4.
- gamma-linolenoylcarnitine [mitochondria] + L-carnitine [cytosol] -> gamma-linolenoylcarnitine [cytosol] + L-carnitine [mitochondria]. HMR_2748, encoded by SLC22A9 or SLC22A1 or SLC25A20 or SLC25A29 or SLC22A4.
- eicosatrienoylcarnitine [cytosol] + L-carnitine [mitochondria] -> eicosatrienoylcarnitine [mitochondria] + L-carnitine [cytosol]. (reversible), encoded by SLC22A9 or SLC22A1 or SLC25A20 or SLC25A29 or SLC22A4.
- eicosatrienoylcarnitine [mitochondria] + L-carnitine [cytosol] -> eicosatrienoylcarnitine [cytosol] + L-carnitine [mitochondria]. HMR 2753, encoded by SLC22A9 or SLC22A1 or SLC25A20 or SLC25A29 or SLC22A4.
- arachidonyl-carnitine [cytosol] + L-carnitine [mitochondria] -> arachidonyl-carnitine [mitochondria] + L-carnitine [cytosol]. (reversible), encoded by SLC22A9 or SLC22A1 or SLC25A20 or SLC25A29 or SLC22A4.
- arachidonyl-carnitine [mitochondria] + L-carnitine [cytosol] -> arachidonyl-carnitine [cytosol] + L-carnitine [mitochondria]. HMR 2757, encoded by SLC22A9 or SLC22A1 or SLC25A20 or SLC25A29 or SLC22A4.
- L-carnitine [mitochondria] + ocosatetraenoylcarnitine [cytosol] -> L-carnitine [cytosol] + ocosatetraenoylcarnitine [mitochondria]. (reversible), encoded by SLC22A9 or SLC22A1 or SLC25A20 or SLC25A29 or SLC22A4.
- L-carnitine [cytosol] + ocosatetraenoylcarnitine [mitochondria] -> L-carnitine [mitochondria] + ocosatetraenoylcarnitine [cytosol]. HMR 2760, encoded by SLC22A9 or SLC22A1 or SLC25A20 or SLC25A29 or SLC22A4.
- eicosadienoylcarnitine [cytosol] + L-carnitine [mitochondria] -> eicosadienoylcarnitine [mitochondria] + L-carnitine [cytosol]. (reversible), encoded by SLC22A9 or SLC22A1 or SLC25A20 or SLC25A29 or SLC22A4.
- eicosadienoylcarnitine [mitochondria] + L-carnitine [cytosol] -> eicosadienoylcarnitine [cytosol] + L-carnitine [mitochondria]. HMR 2769, encoded by SLC22A9 or SLC22A1 or SLC25A20 or SLC25A29 or SLC22A4.
- (9E)-tetradecenoyl-CoA + L-carnitine -> pmet_HMR_2613 in the mitochondria. (arm), encoded by CRAT or CPT2.
- 7.215e-06 prot_P43155 [extracellular] + pmet_HMR_2613 [mitochondria] -> CoA [mitochondria] + tetradecenoylcarnitine(5) [mitochondria]. (No1), encoded by CRAT.
- CoA + tetradecenoylcarnitine(5) -> pmet_HMR_2613_REV in the mitochondria. (reversible) (arm), encoded by CRAT or CPT2.
- 7.215e-06 prot_P43155 [extracellular] + pmet_HMR_2613_REV [mitochondria] -> (9E)-tetradecenoyl-CoA [mitochondria] + L-carnitine [mitochondria]. (reversible) (No1), encoded by CRAT.
- (7Z)-tetradecenoyl-CoA + L-carnitine -> pmet_HMR_2618 in the mitochondria. (arm), encoded by CRAT or CPT2.
- 7.215e-06 prot_P43155 [extracellular] + pmet_HMR_2618 [mitochondria] -> CoA [mitochondria] + tetradecenoylcarnitine(7) [mitochondria]. (No1), encoded by CRAT.
- CoA + tetradecenoylcarnitine(7) -> pmet_HMR_2618_REV in the mitochondria. (reversible) (arm), encoded by CRAT or CPT2.
- 7.215e-06 prot_P43155 [extracellular] + pmet_HMR_2618_REV [mitochondria] -> (7Z)-tetradecenoyl-CoA [mitochondria] + L-carnitine [mitochondria]. (reversible) (No1), encoded by CRAT.
- 5-tetradecenoyl-CoA + L-carnitine -> pmet_HMR_2622 in the mitochondria. (arm), encoded by CRAT or CPT2.
- 7.215e-06 prot_P43155 [extracellular] + pmet_HMR_2622 [mitochondria] -> CoA [mitochondria] + tetradecenoylcarnitine(9) [mitochondria]. (No1), encoded by CRAT.
- CoA + tetradecenoylcarnitine(9) -> pmet_HMR_2622_REV in the mitochondria. (reversible) (arm), encoded by CRAT or CPT2.
- 7.215e-06 prot_P43155 [extracellular] + pmet_HMR_2622_REV [mitochondria] -> 5-tetradecenoyl-CoA [mitochondria] + L-carnitine [mitochondria]. (reversible) (No1), encoded by CRAT.
- 9-heptadecenoyl-CoA + L-carnitine -> pmet_HMR_2653 in the mitochondria. (arm), encoded by CRAT or CPT2.
- 7.215e-06 prot_P43155 [extracellular] + pmet_HMR_2653 [mitochondria] -> CoA [mitochondria] + heptadecenoylcarnitine(8) [mitochondria]. (No1), encoded by CRAT.
- CoA + heptadecenoylcarnitine(8) -> pmet_HMR_2653_REV in the mitochondria. (reversible) (arm), encoded by CRAT or CPT2.
- 7.215e-06 prot_P43155 [extracellular] + pmet_HMR_2653_REV [mitochondria] -> 9-heptadecenoyl-CoA [mitochondria] + L-carnitine [mitochondria]. (reversible) (No1), encoded by CRAT.
- (13Z)-octadecenoyl-CoA + L-carnitine -> pmet_HMR_2659 in the mitochondria. (arm), encoded by CRAT or CPT2.
- 7.215e-06 prot_P43155 [extracellular] + pmet_HMR_2659 [mitochondria] -> CoA [mitochondria] + octadecenoylcarnitine(5) [mitochondria]. (No1), encoded by CRAT.
- CoA + octadecenoylcarnitine(5) -> pmet_HMR_2659_REV in the mitochondria. (reversible) (arm), encoded by CRAT or CPT2.
- 7.215e-06 prot_P43155 [extracellular] + pmet_HMR_2659_REV [mitochondria] -> (13Z)-octadecenoyl-CoA [mitochondria] + L-carnitine [mitochondria]. (reversible) (No1), encoded by CRAT.
- (9E)-octadecenoyl-CoA + L-carnitine -> pmet_HMR_2668 in the mitochondria. (arm), encoded by CRAT or CPT2.
- 7.215e-06 prot_P43155 [extracellular] + pmet_HMR_2668 [mitochondria] -> (9E)-octadecenoylcarnitine [mitochondria] + CoA [mitochondria]. (No1), encoded by CRAT.
- (9E)-octadecenoylcarnitine + CoA -> pmet_HMR_2668_REV in the mitochondria. (reversible) (arm), encoded by CRAT or CPT2.
- 7.215e-06 prot_P43155 [extracellular] + pmet_HMR_2668_REV [mitochondria] -> (9E)-octadecenoyl-CoA [mitochondria] + L-carnitine [mitochondria]. (reversible) (No1), encoded by CRAT.
- (7Z)-octadecenoyl-CoA + L-carnitine -> pmet_HMR_2671 in the mitochondria. (arm), encoded by CRAT or CPT2.
- 7.215e-06 prot_P43155 [extracellular] + pmet_HMR_2671 [mitochondria] -> CoA [mitochondria] + octadecenoylcarnitine(11) [mitochondria]. (No1), encoded by CRAT.
- CoA + octadecenoylcarnitine(11) -> pmet_HMR_2671_REV in the mitochondria. (reversible) (arm), encoded by CRAT or CPT2.
- 7.215e-06 prot_P43155 [extracellular] + pmet_HMR_2671_REV [mitochondria] -> (7Z)-octadecenoyl-CoA [mitochondria] + L-carnitine [mitochondria]. (reversible) (No1), encoded by CRAT.
- (6Z,9Z)-octadecadienoyl-CoA + L-carnitine -> pmet_HMR_2674 in the mitochondria. (arm), encoded by CRAT or CPT2.
- 7.215e-06 prot_P43155 [extracellular] + pmet_HMR_2674 [mitochondria] -> (6Z,9Z)-octadecadienoylcarnitine [mitochondria] + CoA [mitochondria]. (No1), encoded by CRAT.
- (6Z,9Z)-octadecadienoylcarnitine + CoA -> pmet_HMR_2674_REV in the mitochondria. (reversible) (arm), encoded by CRAT or CPT2.
- 7.215e-06 prot_P43155 [extracellular] + pmet_HMR_2674_REV [mitochondria] -> (6Z,9Z)-octadecadienoyl-CoA [mitochondria] + L-carnitine [mitochondria]. (reversible) (No1), encoded by CRAT.
- (13Z)-eicosenoyl-CoA + L-carnitine -> pmet_HMR_2683 in the mitochondria. (arm), encoded by CRAT or CPT2.
- 7.215e-06 prot_P43155 [extracellular] + pmet_HMR_2683 [mitochondria] -> CoA [mitochondria] + eicosenoylcarnitine(7) [mitochondria]. (No1), encoded by CRAT.
- CoA + eicosenoylcarnitine(7) -> pmet_HMR_2683_REV in the mitochondria. (reversible) (arm), encoded by CRAT or CPT2.
- 7.215e-06 prot_P43155 [extracellular] + pmet_HMR_2683_REV [mitochondria] -> (13Z)-eicosenoyl-CoA [mitochondria] + L-carnitine [mitochondria]. (reversible) (No1), encoded by CRAT.
- (11Z)-eicosenoyl-CoA + L-carnitine -> pmet_HMR_2686 in the mitochondria. (arm), encoded by CRAT or CPT2.
- 7.215e-06 prot_P43155 [extracellular] + pmet_HMR_2686 [mitochondria] -> CoA [mitochondria] + eicosenoylcarnitine(9) [mitochondria]. (No1), encoded by CRAT.
- CoA + eicosenoylcarnitine(9) -> pmet_HMR_2686_REV in the mitochondria. (reversible) (arm), encoded by CRAT or CPT2.
- 7.215e-06 prot_P43155 [extracellular] + pmet_HMR_2686_REV [mitochondria] -> (11Z)-eicosenoyl-CoA [mitochondria] + L-carnitine [mitochondria]. (reversible) (No1), encoded by CRAT.
- 9-eicosenoyl-CoA + L-carnitine -> pmet_HMR_2689 in the mitochondria. (arm), encoded by CRAT or CPT2.
- 7.215e-06 prot_P43155 [extracellular] + pmet_HMR_2689 [mitochondria] -> CoA [mitochondria] + eicosenoylcarnitine(11) [mitochondria]. (No1), encoded by CRAT.
- CoA + eicosenoylcarnitine(11) -> pmet_HMR_2689_REV in the mitochondria. (reversible) (arm), encoded by CRAT or CPT2.
- 7.215e-06 prot_P43155 [extracellular] + pmet_HMR_2689_REV [mitochondria] -> 9-eicosenoyl-CoA [mitochondria] + L-carnitine [mitochondria]. (reversible) (No1), encoded by CRAT.
- (8Z,11Z)-eicosadienoyl-CoA + L-carnitine -> pmet_HMR_2692 in the mitochondria. (arm), encoded by CRAT or CPT2.
- 7.215e-06 prot_P43155 [extracellular] + pmet_HMR_2692 [mitochondria] -> (8Z,11Z)-eicosadienoylcarnitine [mitochondria] + CoA [mitochondria]. (No1), encoded by CRAT.
- (8Z,11Z)-eicosadienoylcarnitine + CoA -> pmet_HMR_2692_REV in the mitochondria. (reversible) (arm), encoded by CRAT or CPT2.
- 7.215e-06 prot_P43155 [extracellular] + pmet_HMR_2692_REV [mitochondria] -> (8Z,11Z)-eicosadienoyl-CoA [mitochondria] + L-carnitine [mitochondria]. (reversible) (No1), encoded by CRAT.
- (5Z,8Z,11Z)-eicosatrienoyl-CoA + L-carnitine -> pmet_HMR_2697 in the mitochondria. (arm), encoded by CRAT or CPT2.
- 7.215e-06 prot_P43155 [extracellular] + pmet_HMR_2697 [mitochondria] -> (5Z,8Z,11Z)-eicosatrienoylcarnitine [mitochondria] + CoA [mitochondria]. (No1), encoded by CRAT.
- (5Z,8Z,11Z)-eicosatrienoylcarnitine + CoA -> pmet_HMR_2697_REV in the mitochondria. (reversible) (arm), encoded by CRAT or CPT2.
- 7.215e-06 prot_P43155 [extracellular] + pmet_HMR_2697_REV [mitochondria] -> (5Z,8Z,11Z)-eicosatrienoyl-CoA [mitochondria] + L-carnitine [mitochondria]. (reversible) (No1), encoded by CRAT.
- (13Z)-docosenoyl-CoA + L-carnitine -> pmet_HMR_2707 in the mitochondria. (arm), encoded by CRAT or CPT2.
- 7.215e-06 prot_P43155 [extracellular] + pmet_HMR_2707 [mitochondria] -> CoA [mitochondria] + docosenoylcarnitine [mitochondria]. (No1), encoded by CRAT.
- CoA + docosenoylcarnitine -> pmet_HMR_2707_REV in the mitochondria. (reversible) (arm), encoded by CRAT or CPT2.
- 7.215e-06 prot_P43155 [extracellular] + pmet_HMR_2707_REV [mitochondria] -> (13Z)-docosenoyl-CoA [mitochondria] + L-carnitine [mitochondria]. (reversible) (No1), encoded by CRAT.
- (11Z)-docosenoyl-CoA + L-carnitine -> pmet_HMR_2710 in the mitochondria. (arm), encoded by CRAT or CPT2.
- 7.215e-06 prot_P43155 [extracellular] + pmet_HMR_2710 [mitochondria] -> CoA [mitochondria] + docosenoylcarnitine(11) [mitochondria]. (No1), encoded by CRAT.
- CoA + docosenoylcarnitine(11) -> pmet_HMR_2710_REV in the mitochondria. (reversible) (arm), encoded by CRAT or CPT2.
- 7.215e-06 prot_P43155 [extracellular] + pmet_HMR_2710_REV [mitochondria] -> (11Z)-docosenoyl-CoA [mitochondria] + L-carnitine [mitochondria]. (reversible) (No1), encoded by CRAT.
- (6Z,9Z,12Z,15Z)-octadecatetraenoyl-CoA + L-carnitine -> pmet_HMR_2716 in the mitochondria. (arm), encoded by CRAT or CPT2.
- 7.215e-06 prot_P43155 [extracellular] + pmet_HMR_2716 [mitochondria] -> (6Z,9Z,12Z,15Z)-octadecatetraenoylcarnitine [mitochondria] + CoA [mitochondria]. (No1), encoded by CRAT.
- (6Z,9Z,12Z,15Z)-octadecatetraenoylcarnitine + CoA -> pmet_HMR_2716_REV in the mitochondria. (reversible) (arm), encoded by CRAT or CPT2.
- 7.215e-06 prot_P43155 [extracellular] + pmet_HMR_2716_REV [mitochondria] -> (6Z,9Z,12Z,15Z)-octadecatetraenoyl-CoA [mitochondria] + L-carnitine [mitochondria]. (reversible) (No1), encoded by CRAT.
- (8Z,11Z,14Z,17Z)-eicosatetraenoyl-CoA + L-carnitine -> pmet_HMR_2719 in the mitochondria. (arm), encoded by CRAT or CPT2.
- 7.215e-06 prot_P43155 [extracellular] + pmet_HMR_2719 [mitochondria] -> (8Z,11Z,14Z,17Z)-eicosatetraenoylcarnitine [mitochondria] + CoA [mitochondria]. (No1), encoded by CRAT.
- (8Z,11Z,14Z,17Z)-eicosatetraenoylcarnitine + CoA -> pmet_HMR_2719_REV in the mitochondria. (reversible) (arm), encoded by CRAT or CPT2.